One subsystem of Gut microbiome atlas model msp_1523, a genome-scale metabolic model of Desulfovibrio sp. Dsv1 (metagenomic species pangenome msp_1523): 5 reactions.
The model file names no subsystems; reactions are grouped by the subsystem or pathway that their identifiers have in BiGG, VMH, KEGG or MetaCyc, so a group may be only a fragment of its pathway.

- Phosphate + Acetyl-CoA + H+ <-> CoA + Acetylphosphate in the cytosol. Acetyl-CoA:orthophosphate acetyltransferase (EC 2.3.1.8), no gene assigned.
- ADP + Acetylphosphate -> ATP + Acetate + H+ in the cytosol. ATP:acetate phosphotransferase (EC 2.7.2.1, 2.7.2.15), no gene assigned.
- Pyruvate + Taurine <-> L-Alanine + Sulfoacetaldehyde in the cytosol. taurine:pyruvate aminotransferase (EC 2.6.1.77), no gene assigned.
- Phosphate + H+ + Sulfoacetaldehyde -> Sulfite + Acetylphosphate in the cytosol. acetyl-phosphate:sulfite S-acetyltransferase (acyl-phosphate (EC 2.3.3.15), no gene assigned.
- H+ + Taurine + (5-L-Glutamyl)-peptide <-> 5-Glutamyl-taurine + Peptide in the cytosol. (5-Glutamyl)-peptide:amino-acid 5-glutamyltransferase (EC 2.3.2.2), no gene assigned.

Subsystem: Taurine and hypotaurine metabolism